Phenylalanine, tyrosine and tryptophan biosynthesis in Microbacterium testaceum StLB037
Subsystem of KBase model GCF_000202635.1, a genome-scale metabolic model of Microbacterium testaceum StLB037. It holds 19 reactions and 16 genes.
The model file names no subsystems; reactions are grouped by the subsystem or pathway that their identifiers have in BiGG, VMH, KEGG or MetaCyc, so a group may be only a fragment of its pathway.

reaction | equation | compartment | EC | gene rule | PMID
L-arogenate:NADP+ oxidoreductase | NADP + Pretyrosine → NADPH + CO2 + L-Tyrosine | cytosol | 1.3.1.78, 1.3.1.79 | MTES_RS01265 | -
ATP:shikimate 3-phosphotransferase | ATP + Shikimate ⇌ ADP + H+ + 3-phosphoshikimate | cytosol | 2.7.1.71 | MTES_RS17465 | -
Phosphoenolpyruvate:3-phosphoshikimate 5-O-(1-carboxyvinyl)-transferase | Phosphoenolpyruvate + 3-phosphoshikimate ⇌ Phosphate + 5-O--1-Carboxyvinyl-3-phosphoshikimate | cytosol | 2.5.1.19 | MTES_RS02495 | -
5-O-(1-Carboxyvinyl)-3-phosphoshikimate phosphate-lyase (chorismate-forming) | 5-O--1-Carboxyvinyl-3-phosphoshikimate → Phosphate + Chorismate | cytosol | 4.2.3.5 | MTES_RS17460 | -
Chorismate pyruvate-lyase (amino-accepting) | L-Glutamine + Chorismate → Pyruvate + L-Glutamate + H+ + Anthranilate | cytosol | 4.1.3.27 | MTES_RS07280 | -
N-(5-Phospho-D-ribosyl)anthranilate:pyrophosphate phosphoribosyl-transferase | Anthranilate + PRPP → PPi + H+ + N-5-phosphoribosyl-anthranilate | cytosol | 2.4.2.18 | MTES_RS00360 | -
N-(5-Phospho-beta-D-ribosyl)anthranilate ketol-isomerase | N-5-phosphoribosyl-anthranilate → 1-(2-carboxyphenylamino)-1-deoxyribulose 5-phosphate | cytosol | 5.3.1.24 | - | -
1-(2-Carboxyphenylamino)-1-deoxy-D-ribulose-5-phosphate carboxy-lyase(cyclizing) | H+ + 1-(2-carboxyphenylamino)-1-deoxyribulose 5-phosphate → H2O + CO2 + Indoleglycerol phosphate | cytosol | 4.1.1.48 | MTES_RS17635 | -
(1S,2R)-1-C-(indol-3-yl)glycerol 3-phosphate D-glyceraldehyde-3-phosphate-lyase | Indoleglycerol phosphate ⇌ Glyceraldehyde3-phosphate + indol | cytosol | 4.1.2.8, 4.2.1.20 | MTES_RS17645 and MTES_RS17640 | -
L-serine hydro-lyase (adding indole; L-tryptophan-forming) | L-Serine + indol → H2O + L-Tryptophan | cytosol | 4.2.1.122, 4.2.1.20 | MTES_RS17645 and MTES_RS17640 | -
chorismate pyruvate-lyase (amino-accepting; anthranilate-forming) | NH3 + Chorismate → H2O + Pyruvate + H+ + Anthranilate | cytosol | 4.1.3.27 | MTES_RS07280 | -
Chorismate pyruvatemutase | Chorismate → Prephenate | cytosol | 5.4.99.5 | - | -
prephenate hydro-lyase (decarboxylating; phenylpyruvate-forming) | H+ + Prephenate → H2O + CO2 + Phenylpyruvate | cytosol | 4.2.1.51, 4.2.1.91 | MTES_RS10315 | -
L-arogenate:2-oxoglutarate aminotransferase | Oxaloacetate + Pretyrosine ⇌ L-Aspartate + Prephenate | cytosol | 2.6.1.57, 2.6.1.78 | MTES_RS08085 | -
Shikimate:NADP+ 3-oxidoreductase | NADP + Shikimate ⇌ NADPH + H+ + 3-Dehydroshikimate | cytosol | 1.1.1.25, 1.1.1.282 | MTES_RS17455 or MTES_RS17480 | -
Phosphoenolpyruvate:D-erythrose-4-phosphate C-(1-carboxyvinyl)transferase (phosphate hydrolysing, 2-carboxy-2-oxoethyl-forming) | H2O + Phosphoenolpyruvate + D-Erythrose4-phosphate → Phosphate + DAHP | cytosol | 2.5.1.54, 4.1.2.15 | MTES_RS00575 | -
2-Dehydro-3-deoxy-D-arabino-heptonate 7-phosphate phosphate-lyase (cyclyzing) | DAHP → Phosphate + 5-Dehydroquinate | cytosol | 4.2.3.4 | MTES_RS17470 | -
3-Dehydroquinate hydro-lyase | 5-Dehydroquinate → H2O + 3-Dehydroshikimate | cytosol | 4.2.1.10 | MTES_RS17495 | -
L-arogenate:NAD+ oxidoreductase | NAD + Pretyrosine → NADH + CO2 + L-Tyrosine | cytosol | 1.3.1.43, 1.3.1.79 | MTES_RS01265 | -

Genes: MTES_RS17645, MTES_RS17640, MTES_RS01265, MTES_RS17465, MTES_RS17470, MTES_RS07280, MTES_RS17455, MTES_RS17480, MTES_RS10315, MTES_RS17460, MTES_RS08085, MTES_RS00360, MTES_RS02495, MTES_RS17495, MTES_RS00575, MTES_RS17635